Valine, leucine, and isoleucine metabolism in Veillonella sp oral taxon 780 str F0422
Subsystem of AGORA2 Veillonella sp oral taxon 780 str F0422, a genome-scale metabolic model of Veillonella sp oral taxon 780 str F0422, version 2.01. It holds 21 reactions and 11 genes.

1. (R)-2,3-Dihydroxy-3-methylpentanoate:NADP+ oxidoreductase, EC 1.1.1.86
   (R)-2,3-Dihydroxy-3-methylpentanoate + Nicotinamide adenine dinucleotide phosphate ⇌ (R)-3-Hydroxy-3-methyl-2-oxopentanoate + proton + Nicotinamide adenine dinucleotide phosphate - reduced  (cytosol)
   Genes: HMPREF9200_RS06295
   MetaNetX MNXR83171

2. (S)-2-Aceto-2-hydroxybutanoate isomerase, EC 1.1.1.86, 5.4.99.3
   (S)-2-Aceto-2-hydroxybutanoate ⇌ (R)-3-Hydroxy-3-methyl-2-oxopentanoate  (cytosol)
   Genes: HMPREF9200_RS06295
   MetaNetX MNXR76597

3. dihydroxy-acid dehydratase (2,3-dihydroxy-3-methylbutanoate), EC 4.2.1.9
   (R)-2,3-Dihydroxy-3-methylbutanoate → 3-methyl-2-oxobutanoate + Water  (cytosol)
   Genes: HMPREF9200_RS06270
   MetaNetX MNXR68691

4. 3-methyl-2-oxobutanoate synthase, EC 2.3.3.13, 4.1.3.12
   3-Carboxy-3-hydroxy-4-methylpentanoate + Coenzyme A + proton ⇌ 3-methyl-2-oxobutanoate + Acetyl-CoA + Water  (cytosol)
   Genes: HMPREF9200_RS00485
   MetaNetX MNXR3135

5. Valine Transaminase, EC 2.6.1.42, 2.6.1.6
   2-Oxoglutarate + L-valine ⇌ 3-methyl-2-oxobutanoate + L-glutamate  (cytosol)
   Genes: HMPREF9200_RS00660
   KEGG R01214; MetaNetX MNXR96230

6. Isoleucine Transaminase, EC 2.6.1.42
   2-Oxoglutarate + L-isoleucine ⇌ 3-methyl-2-oxopentanoate + L-glutamate  (cytosol)
   Genes: HMPREF9200_RS00660
   Rhea 24804; KEGG R02199; MetaNetX MNXR96228

7. 2-oxoisovalerate dehydrogenase (acylating; 3-methyl-2-oxopentanoate), EC 1.2.1.25
   3-methyl-2-oxopentanoate + Coenzyme A + Nicotinamide adenine dinucleotide → 2-methylbutanoyl-CoA(4-) + Carbon dioxide + Nicotinamide adenine dinucleotide - reduced  (cytosol)
   MetaNetX MNXR79602

8. Leucine Transaminase, EC 2.6.1.42, 2.6.1.6, 2.6.1.67
   2-Oxoglutarate + L-leucine ⇌ 4-methyl-2-oxopentanoate + L-glutamate  (cytosol)
   Genes: HMPREF9200_RS00660
   Rhea 18324; KEGG R01090; MetaNetX MNXR96229

9. 2-oxoisovalerate dehydrogenase (acylating; 4-methyl-2-oxopentaoate), EC 1.2.1.25
   4-methyl-2-oxopentanoate + Coenzyme A + Nicotinamide adenine dinucleotide ⇌ Carbon dioxide + Isovaleryl-CoA + Nicotinamide adenine dinucleotide - reduced  (cytosol)
   MetaNetX MNXR3955

10. Dihydroxy-acid dehydratase (2,3-dihydroxy-3-methylpentanoate), EC 4.2.1.9
   (R)-2,3-Dihydroxy-3-methylpentanoate → 3-methyl-2-oxopentanoate + Water  (cytosol)
   Genes: HMPREF9200_RS06270
   MetaNetX MNXR79704

11. 3-isopropylmalate dehydrogenase (EC 1.1.1.85)
   3-Carboxy-2-hydroxy-4-methylpentanoate + Nicotinamide adenine dinucleotide ⇌ 3-Carboxy-4-methyl-2-oxopentanoate + proton + Nicotinamide adenine dinucleotide - reduced  (cytosol)
   Genes: HMPREF9200_RS00500
   MetaNetX MNXR3132

12. 3-isopropylmalate dehydratase, EC 4.2.1.33
   3-Carboxy-2-hydroxy-4-methylpentanoate ⇌ 2-Isopropylmaleate + Water  (cytosol)
   Genes: HMPREF9200_RS00495 or HMPREF9200_RS00490 or (HMPREF9200_RS00490 and HMPREF9200_RS00495)
   MetaNetX MNXR3134

13. 2-isopropylmalate hydratase, EC 4.2.1.33
   2-Isopropylmaleate + Water ⇌ 3-Carboxy-3-hydroxy-4-methylpentanoate  (cytosol)
   Genes: HMPREF9200_RS00495 or HMPREF9200_RS00490 or (HMPREF9200_RS00495 and HMPREF9200_RS00490)
   MetaNetX MNXR3133

14. ketol-acid reductoisomerase (2,3-dihydroxy-3-methylbutanoate), EC 1.1.1.86
   (R)-2,3-Dihydroxy-3-methylbutanoate + Nicotinamide adenine dinucleotide phosphate ⇌ (S)-2-Acetolactate + proton + Nicotinamide adenine dinucleotide phosphate - reduced  (cytosol)
   Genes: HMPREF9200_RS06295
   MetaNetX MNXR69294

15. 2-Acetolactate pyruvate-lyase (carboxylating), EC 2.2.1.6
   (S)-2-Acetolactate + Thiamine diphosphate ⇌ Hydroxy ethyl Thiamin diphosphate + Pyruvate  (cytosol)
   Genes: HMPREF9200_RS06280 and HMPREF9200_RS06285
   MetaNetX MNXR70454

16. (S)-2-Aceto-2-hydroxybutanoate pyruvate-lyase (carboxylating), EC 2.2.1.6
   2-Oxobutanoate + Hydroxy ethyl Thiamin diphosphate ⇌ (S)-2-Aceto-2-hydroxybutanoate + Thiamine diphosphate  (cytosol)
   Genes: HMPREF9200_RS06280 and HMPREF9200_RS06285
   MetaNetX MNXR79679

17. pyruvatethiamin diphosphate acetaldehydetransferase, EC 2.2.1.6
   proton + Pyruvate + Thiamine diphosphate → Carbon dioxide + Hydroxy ethyl Thiamin diphosphate  (cytosol)
   Genes: HMPREF9200_RS06280 and HMPREF9200_RS06285
   MetaNetX MNXR73600

18. (S)-2-Acetolactate isomerase, EC 5.4.99.3, 1.1.1.86
   (S)-2-Acetolactate ⇌ 2-Oxo-3-hydroxyisovalerate  (cytosol)
   Genes: HMPREF9200_RS06295
   MetaNetX MNXR74397

19. ketol-acid reductoisomerase (2,3-dihydroxy-3-methylbutanoate), EC 1.1.1.86
   (R)-2,3-Dihydroxy-3-methylbutanoate + Nicotinamide adenine dinucleotide phosphate ⇌ 2-Oxo-3-hydroxyisovalerate + proton + Nicotinamide adenine dinucleotide phosphate - reduced  (cytosol)
   Genes: HMPREF9200_RS06295
   MetaNetX MNXR74267

20. Methylmalonyl Coenzyme A Decarboxylase, EC 4.1.1.9
   proton + (S)-methylmalonyl-CoA(5-) → Carbon dioxide + Propanoyl-CoA  (cytosol)
   MetaNetX MNXR74464

21. methylmalonate-semialdehyde dehydrogenase (propanol), EC 1.2.1.27
   Coenzyme A + Nicotinamide adenine dinucleotide + Propanal → proton + Nicotinamide adenine dinucleotide - reduced + Propanoyl-CoA  (cytosol)
   Genes: HMPREF9200_RS04630 or HMPREF9200_RS04650
   MetaNetX MNXR3606